Path2Models BMID000000142460: Glycine, serine and threonine metabolism
Organism: Mycobacterium canettii CIPT 140060008
24 reactions and 32 genes.
The model assigns no subsystems; reactions are grouped by the KEGG pathway of their KEGG reaction, so a group may be only a fragment of its pathway. Arrows are two-way because the pipeline did not curate directions.

1. L-serine hydro-lyase (adding homocysteine; L-cystathionine-forming) (MNXR1363_i), EC 4.2.1.22
   H2O + L-cystathionine dizwitterion ⇌ homocysteine zwitterion + L-serine  (intracellular)
   Genes: BN44_11193
   KEGG R01290

2. Trimethylaminoacetate:L-homosysteine S-methyltransferase (MNXR949_i), EC 2.1.1.5
   homocysteine zwitterion + betaine ⇌ N,N-dimethylglycine zwitterion + L-methionine zwitterion  (intracellular)
   Genes: BN44_11261 or BN44_50051 or BN44_50442
   KEGG R02821

3. O-phospho-L-serine phosphohydrolase (MNXR4486_i), EC 3.1.3.2, 3.1.3.26, 3.1.3.3, 3.1.3.8
   H2O + O-phospho-L-serine ⇌ L-serine + phosphate  (intracellular)
   Genes: BN44_60538
   KEGG R00582

4. 5,10-Methylenetetrahydrofolate:glycine hydroxymethyltransferase (MNXR2619_i), EC 2.1.2.1
   (6R)-5,10-methylenetetrahydrofolate + H2O + glycine ⇌ L-serine + (6S)-5,6,7,8-tetrahydrofolate  (intracellular)
   Genes: BN44_10087 or BN44_11217 or BN44_50148
   KEGG R00945

5. L-serine ammonia-lyase (MNXR4812_i), EC 4.2.1.13, 4.3.1.15, 4.3.1.17, 4.3.1.19
   NH4(+) + pyruvate ⇌ L-serine  (intracellular)
   Genes: BN44_10086 or BN44_20124
   KEGG R00220

6. CDP-diacylglycerol:L-serine 3-phosphatidyltransferase (MNXR58187_i), EC 2.7.8.8
   H(+) + CMP + 3-sn-phosphatidyl-L-serine ⇌ a CDP-diacylglycerol + L-serine  (intracellular)
   Genes: BN44_10480
   KEGG R01800

7. L-serine hydro-lyase [adding 1-C-(indol-3-yl)glycerol 3-phosphate; L-tryptophan and glyceraldehyde-3-phosphate-forming] (MNXR5139_i), EC 4.2.1.20
   H2O + D-glyceraldehyde 3-phosphate + L-tryptophan zwitterion ⇌ L-serine + (1S,2R)-1-C-(indol-3-yl)glycerol 3-phosphate(2-)  (intracellular)
   Genes: BN44_20169 or BN44_20170
   KEGG R02722

8. L-serine hydro-lyase (adding hydrogen sulfide, L-cysteine-forming) (MNXR35532_i), EC 4.2.1.22, 4.4.1.1
   H2O + L-cysteine zwitterion ⇌ H(+) + L-serine + hydrogen sulfide  (intracellular)
   Genes: BN44_11193
   KEGG R00891

9. L-Serine:glyoxylate aminotransferase (MNXR5465_i), EC 2.6.1.45
   L-serine + glyoxylate ⇌ glycine + 3-hydroxypyruvate  (intracellular)
   Genes: BN44_10087 or BN44_11217
   KEGG R00588

10. glycine:lipoylprotein oxidoreductase (decarboxylating and acceptor-aminomethylating) (MNXR55549_i), EC 1.4.4.2
   CO(2) + S(8)-aminomethyldihydrolipoylprotein ⇌ glycine + lipoylprotein  (intracellular)
   Genes: BN44_40092
   KEGG R03425

11. dihydrolipoylprotein:NAD+ oxidoreductase (MNXR2572_i), EC 1.8.1.4
   H(+) + NADH(2-) + lipoylprotein ⇌ dihydrolipoylprotein + NAD(+)  (intracellular)
   Genes: BN44_10512 or BN44_10869 or BN44_70094
   KEGG R03815

12. S-aminomethyldihydrolipoylprotein:(6S)-tetrahydrofolate aminomethyltransferase (ammonia-forming) (MNXR55550_i), EC 2.1.2.10
   NH4(+) + dihydrolipoylprotein + (6R)-5,10-methylenetetrahydrofolate ⇌ (6S)-5,6,7,8-tetrahydrofolate + S(8)-aminomethyldihydrolipoylprotein  (intracellular)
   Genes: BN44_50148 or BN44_10087 or BN44_11217
   KEGG R04125

13. 3-Phospho-D-glycerate:NAD+ 2-oxidoreductase (MNXR4184_i), EC 1.1.1.95
   H(+) + NADH(2-) + 3-phospho-hydroxypyruvate ⇌ 3-phospho-D-glycerate + NAD(+)  (intracellular)
   Genes: BN44_10806 or BN44_60480
   KEGG R01513

14. 2-Phospho-D-glycerate 2,3-phosphomutase (MNXR4195_i), EC 5.4.2.1, 5.4.2.4
   3-phospho-D-glycerate ⇌ 2-phospho-D-glycerate  (intracellular)
   Genes: BN44_10542 or BN44_120249 or BN44_50169 or BN44_50392 or BN44_60734
   KEGG R01518

15. ATP:(R)-glycerate 3-phosphotransferase (MNXR2756_i), EC 2.7.1.31
   H(+) + 3-phospho-D-glycerate + ADP ⇌ D-glycerate + ATP  (intracellular)
   Genes: BN44_50142
   KEGG R01514

16. L-Homoserine:NAD+ oxidoreductase (MNXR3044_i), EC 1.1.1.3
   H(+) + NADH(2-) + L-aspartate 4-semialdehyde ⇌ L-homoserine zwitterion + NAD(+)  (intracellular)
   Genes: BN44_11448
   KEGG R01773

17. ATP:L-homoserine O-phosphotransferase (MNXR3047_i), EC 2.7.1.39
   H(+) + O-phosphonato-L-homoserine(2-) + ADP ⇌ ATP + L-homoserine zwitterion  (intracellular)
   Genes: BN44_11451
   KEGG R01771

18. L-homoserine:NADP+ oxidoreductase (MNXR3045_i), EC 1.1.1.3
   H(+) + L-aspartate 4-semialdehyde + NADPH ⇌ L-homoserine zwitterion + NADP(+)  (intracellular)
   Genes: BN44_11448
   KEGG R01775

19. L-Aspartate-4-semialdehyde:NADP+ oxidoreductase (phosphorylating) (MNXR832_i), EC 1.2.1.11
   H(+) + 4-phosphonato-L-aspartic acid(2-) + NADPH ⇌ L-aspartate 4-semialdehyde + NADP(+) + phosphate  (intracellular)
   Genes: BN44_120107
   KEGG R02291

20. ATP:L-aspartate 4-phosphotransferase (MNXR861_i), EC 2.7.2.4
   ATP + L-aspartate(1-) ⇌ 4-phosphonato-L-aspartic acid(2-) + ADP  (intracellular)
   Genes: BN44_120108
   KEGG R00480

21. 3-Phosphoserine:2-oxoglutarate aminotransferase (MNXR32268_i), EC 2.6.1.52
   2-oxoglutarate + O-phospho-L-serine ⇌ 3-phospho-hydroxypyruvate + L-glutamate  (intracellular)
   Genes: BN44_10965
   KEGG R04173

22. L-threonine ammonia-lyase (2-oxobutanoate-forming) (MNXR5058_i), EC 4.3.1.19
   NH4(+) + 2-oxobutanoate ⇌ L-threonine zwitterion  (intracellular)
   Genes: BN44_20124
   KEGG R00996

23. O-phospho-L-homoserine phosphate-lyase (adding water;L-threonine-forming) (MNXR5064_i), EC 4.2.3.1, 4.2.99.2
   O-phosphonato-L-homoserine(2-) + H2O ⇌ L-threonine zwitterion + phosphate  (intracellular)
   Genes: BN44_11449
   KEGG R01466

24. aminoacetone:oxygen oxidoreductase(deaminating) (MNXR314_i), EC 1.4.3.21, 1.4.3.4
   NH4(+) + hydrogen peroxide + methylglyoxal ⇌ ammonioacetone + H2O + dioxygen  (intracellular)
   Genes: BN44_60679
   KEGG R02529